One subsystem of iND750_with_groups (cnapy-org/metabolic-pathway-maps), a genome-scale metabolic model of Saccharomyces cerevisiae S288C: 15 reactions and 16 genes.

- L-Alanine + TRNA(Ala) + ATP => Diphosphate + L-Alanyl-tRNA(Ala) + AMP in the cytosol. Alanyl-tRNA synthetase (EC 6.1.1.7), encoded by ALA1 [YOR335C].
- L-Aspartate + 2-Oxoglutarate <=> Oxaloacetate + L-Glutamate in the mitochondria. Aspartate transaminase (EC 2.6.1.1), encoded by AAT1 [YKL106W].
- L-Alanine + 2-Oxoglutarate <=> L-Glutamate + Pyruvate in the mitochondria. L alanine transaminase  mitochondrial (EC 2.6.1.2), encoded by ALT1 [YLR089C].
- 2-Oxoglutarate + L-Aspartate <=> Oxaloacetate + L-Glutamate in the peroxisome/glyoxysome. Aspartate transaminase  peroxisomal (EC 2.6.1.1), encoded by AAT2 [YLR027C].
- ATP + L-Aspartate + TRNA(Asp) => AMP + L-Aspartyl-tRNA(Asp) + Diphosphate in the mitochondria. Aspartyl tRNA synthetase  mitochondrial (EC 6.1.1.12, 6.1.1.23), encoded by MSD1 [YPL104W].
- 2-Oxoglutarate + L-Aspartate <=> L-Glutamate + Oxaloacetate in the cytosol. Aspartate transaminase (EC 2.6.1.1), encoded by AAT2 [YLR027C].
- 2-Oxoglutarate + L-Alanine <=> L-Glutamate + Pyruvate in the cytosol. L-alanine transaminase (EC 2.6.1.2), encoded by ALT2 [YDR111C].
- L-Aspartate + ATP + TRNA(Asp) => Diphosphate + L-Aspartyl-tRNA(Asp) + AMP in the cytosol. Aspartyl-tRNA synthetase (EC 6.1.1.12, 6.1.1.23), encoded by DPS1 [YLL018C].
- Acetyl-CoA + L-Carnitine => O Acetylcarnitine + Coenzyme A in the cytosol. Carnitine O acetyltransferase (EC 2.3.1.7), no gene assigned.
- L-Homocysteine + S-Adenosyl-L-methionine => H+ + L-Methionine + S-Adenosyl-L-homocysteine in the cytosol. Homocysteine S-methyltransferase (EC 2.1.1, 2.1.1.10), encoded by MHT1 [YLL062C] or SAM4 [YPL273W].
- L-Glutamine + L-Aspartate + H2O + ATP => L-Asparagine + L-Glutamate + Diphosphate + H+ + AMP in the cytosol. Asparagine synthase (glutamine-hydrolysing) (EC 6.3.5.4), encoded by ASN2 [YGR124W] or YML096W or ASN1 [YPR145W].
- L-Aspartate + ATP => ADP + 4-Phospho-L-aspartate in the cytosol. Aspartate kinase (EC 2.7.2.4), encoded by HOM3 [YER052C].
- Nicotinamide adenine dinucleotide phosphate - reduced + 4-Phospho-L-aspartate + H+ => Phosphate + Nicotinamide adenine dinucleotide phosphate + L-Aspartate 4-semialdehyde in the cytosol. Aspartate semialdehyde dehydrogenase  irreversible, encoded by HOM2 [YDR158W].
- O Acetylcarnitine + Coenzyme A => L-Carnitine + Acetyl-CoA in the mitochondria. Carnitine O aceyltransferase  mitochondrial (EC 2.3.1.7), encoded by YAT1 [YAR035W].
- L-Carnitine + Acetyl-CoA => O Acetylcarnitine + Coenzyme A in the mitochondria. CSNATirm (EC 2.3.1.7), encoded by CAT2 [YML042W].

Subsystem: Alanine and Aspartate Metabolism